One subsystem of Phaseolus_vulgaris_SEED_model (dengxiao01/model_contorl), a genome-scale metabolic model of Phaseolus vulgaris: 3 reactions and 3 genes.
The model file names no subsystems; reactions are grouped by the subsystem or pathway that their identifiers have in BiGG, VMH, KEGG or MetaCyc, so a group may be only a fragment of its pathway.

reaction | equation | compartment | EC | gene rule | PMID
tetrahydropteroyltriglutamate methyltransferase | Homocysteine + 5-Methyltetrahydropteroyltri-L-glutamate ⇌ L-Methionine + H4PteGlu3 | cytosol_0 | 2.1.1.14 | Phvul.004G051600.1 or Phvul.001G113800.1 or Phvul.006G007600.1 | -
tetrahydropteroyltriglutamate methyltransferase d0 | Homocysteine + 5-Methyltetrahydropteroyltri-L-glutamate ⇌ L-Methionine + H4PteGlu3 | stroma_0 | 2.1.1.14 | Phvul.004G051600.1 or Phvul.001G113800.1 or Phvul.006G007600.1 | -
tetrahydropteroyltriglutamate methyltransferase x0 | Homocysteine + 5-Methyltetrahydropteroyltri-L-glutamate ⇌ L-Methionine + H4PteGlu3 | peroxisome_0 | 2.1.1.14 | Phvul.004G051600.1 or Phvul.001G113800.1 or Phvul.006G007600.1 | -

Subsystem: L-methionine biosynthesis I